One subsystem of AGORA2 Salmonella enterica subsp enterica serovar Enteritidis str CDC 2010K 1729, a genome-scale metabolic model of Salmonella enterica subsp enterica serovar Enteritidis str CDC 2010K 1729, version 2.01: 14 reactions and 17 genes.

1. 3-Hydroxyphenylacetate,NADH:oxygen oxidoreductase (3-hydroxylating), EC 1.14.13.3
   3-Hydroxyphenylacetate + H+ + NADH + O2 => (3,4-dihydroxyphenyl)acetate + H2O + NAD+  (cytosol)
   Genes: SEEE1729_RS32830

2. 3,4-dihydroxyphenylacetate 2,3-dioxygenase, EC 1.13.11.15
   (3,4-dihydroxyphenyl)acetate + O2 => 5-Carboxymethyl-2-hydroxymuconate semialdehyde + H+  (cytosol)
   Genes: SEEE1729_RS32850

3. 4 carboxy 2 hydroxymuconate 6 semialdehyde dehydrogenase, EC 1.1.1.312
   5-Carboxymethyl-2-hydroxymuconate semialdehyde + H2O + NAD+ => 5-Carboxymethyl-2-hydroxymuconate + 2 H+ + NADH  (cytosol)
   Genes: SEEE1729_RS32845

4. 5 carboxymethyl 2 hydroxymuconate delta isomerase, EC 5.3.3.10
   5-Carboxymethyl-2-hydroxymuconate <=> 5-Carboxy-2-oxohept-3-enedioate  (cytosol)
   Genes: SEEE1729_RS32855

5. 5 carboxy 2 oxohept 3 enedioate decarboxylation, EC 4.1.1.68
   5-Carboxy-2-oxohept-3-enedioate + H+ => 2-Hydroxyhepta-2-4-dienedioate + CO2  (cytosol)
   Genes: SEEE1729_RS32840

6. 2-hydroxyhepta-2,4-diene-1,7-dioate isomerase, EC 4.1.1.68
   2-Hydroxyhepta-2-4-dienedioate <=> 2-Oxohept-3-ene-1,7-dioate  (cytosol)
   Genes: SEEE1729_RS32840

7. 2-oxo-hept-3-ene-1,7-dioate hydratase, EC 4.2.1.-
   2-Oxohept-3-ene-1,7-dioate + H2O => 2,4-Dihydroxyhept-2-enedioate  (cytosol)
   Genes: SEEE1729_RS32860

8. 2,4-dihydroxyhept-2-ene-1,7-dioic acid aldolase, EC 4.1.2.52
   2,4-Dihydroxyhept-2-enedioate => Pyruvate + Succinic semialdehyde  (cytosol)
   Genes: SEEE1729_RS32865

9. 4-hydroxyphenylacetate,nadh[c]:oxygen oxidoreductase (3-hydroxylating), EC 1.14.13.3
   4-hydroxyphenylacetate + H+ + NADH + O2 => (3,4-dihydroxyphenyl)acetate + H2O + NAD+  (cytosol)
   Genes: SEEE1729_RS32830

10. Arogenate dehydrogenase (NAD+), EC 1.3.1.43
   L-Arogenate + NAD+ <=> CO2 + NADH + L-tyrosine  (cytosol)
   Genes: 885383.3.4071_10_23.peg

11. 2-iminoacetate synthase
   S-Adenosyl-L-methionine + NADPH + L-tyrosine <=> 5-Deoxyadenosine + H+ + Iminoglycine + L-methionine + NADP+ + p-Cresol  (cytosol)
   Genes: 885383.3.3169.peg

12. Tyrosine Transaminase, EC 2.6.1.1, 2.6.1.5, 2.6.1.57, 2.6.1.9
   2-Oxoglutarate + L-tyrosine <=> 3-(4-hydroxyphenyl)pyruvate + L-glutamate  (cytosol)
   Genes: 885383.3.1545_21.peg or 885383.3.1774_21.peg or 885383.3.2370_21.peg or 885383.3.2414_21.peg or 885383.3.2966_20.peg or 885383.3.3240_16.peg or 885383.3.4180_21.peg

13. prephenate dehydrogenase, EC 1.3.1.12
   NAD+ + Prephenate => 3-(4-hydroxyphenyl)pyruvate + CO2 + NADH  (cytosol)
   Genes: 885383.3.4071_10_23.peg

14. PrephenateNADP+ oxidoreductase(decarboxylating), EC 1.3.1.13
   NADP+ + Prephenate => 3-(4-hydroxyphenyl)pyruvate + CO2 + NADPH  (cytosol)
   Genes: SEEE1729_RS43175

Subsystem: Tyrosine metabolism